Phenylalanine metabolism in Flavobacterium indicum GPTSA100-9 = DSM 17447
Subsystem of KBase model GCF_000455605.1, a genome-scale metabolic model of Flavobacterium indicum GPTSA100-9 = DSM 17447. It holds 3 reactions and 3 genes.
The model file names no subsystems; reactions are grouped by the subsystem or pathway that their identifiers have in BiGG, VMH, KEGG or MetaCyc, so a group may be only a fragment of its pathway.

reaction | equation | compartment | EC | gene rule | PMID
rxn04750_c0: (S)-3-hydroxyacyl-CoA:NAD+ oxidoreductase | NAD + 4 H+ + (3S)-3-Hydroxyadipyl-CoA ⇌ NADH + 3-Oxoadipyl-CoA | cytosol | 1.1.1.157, 1.1.1.35 | KQS_RS03995 | -
rxn00493_c0: L-Phenylalanine:2-oxoglutarate aminotransferase | 2-Oxoglutarate + L-Phenylalanine ⇌ L-Glutamate + Phenylpyruvate | cytosol | 2.6.1.1, 2.6.1.5, 2.6.1.57 | KQS_RS06925 | -
rxn00999_c0: Phenylpyruvate:oxygen oxidoreductase (hydroxylating,decarboxylating) | O2 + Phenylpyruvate → CO2 + 2-Hydroxyphenylacetate | cytosol | 1.13.11.27 | KQS_RS13530 | -

Genes: KQS_RS13530, KQS_RS03995, KQS_RS06925